Pathway: Nitrogen cycle - Haloterrigena alkaliphila
KEGG pathway hakz01310
Organism: Haloterrigena alkaliphila (Prokaryotes > Archaea > Methanobacteriota > Haloterrigena)
Derived from the reference map by orthology, which does not show that the pathway is active here.
Class: Pathway map

## Assimilatory nitrate reduction, nitrate => ammonia (module M00531, complete in this genome)
1. Nitrate => Nitrite. Nitrite + Acceptor + H2O <=> Nitrate + Reduced acceptor (R00798, EC 1.7.99.-). Catalysed by nitrate reductase / nitrite oxidoreductase, alpha subunit: J0X25_15110; nitrate reductase / nitrite oxidoreductase, beta subunit: J0X25_15105; assimilatory nitrate reductase catalytic subunit: J0X25_07360.
2. Nitrite => Ammonia. Ammonia + 2 H2O + 6 Oxidized ferredoxin <=> Nitrite + 6 Reduced ferredoxin + 6 H+ (R00790, EC 1.7.7.1). Catalysed by ferredoxin-nitrite reductase: J0X25_07370, J0X25_07645.

## Further reactions
  Nitrite => Nitric oxide. Nitric oxide + H2O + Ferricytochrome c <=> Nitrite + Ferrocytochrome c + H+ (R00783, EC 1.7.2.1). Catalysed by nitrite reductase (NO-forming): nirK (J0X25_03000).
  Nitrite => Nitric oxide. Nitric oxide + H2O + Oxidized azurin <=> Nitrite + Reduced azurin + H+ (R00785, EC 1.7.2.1). Catalysed by nitrite reductase (NO-forming): nirK.
  Nitric oxide => Nitrous oxide. 2 Nitric oxide + 2 Ferrocytochrome c + 2 H+ <=> Nitrous oxide + 2 Ferricytochrome c + H2O (R00294, EC 1.7.2.5). Catalysed by nitric oxide reductase subunit B: J0X25_07405, J0X25_11415.
  Nitrate => Nitrite. Nitrate + Hydroquinone <=> Nitrite + Quinone + H2O (R09497, EC 1.7.5.1). Catalysed by nitrate reductase / nitrite oxidoreductase, alpha subunit: J0X25_15110; nitrate reductase / nitrite oxidoreductase, beta subunit: J0X25_15105.

## Modules complete in this genome
  Assimilatory nitrate reduction, nitrate => ammonia (M00531)
